# Cardiolipin Biosynthesis CL(12:0/i-16:0/18:0/i-19:0) (SMP0621115)

Organism: Rattus norvegicus
Category: Metabolite Pathway / Metabolic
Propagated by homology from SMP0194188

## Description
Cardiolipin (CL) is an important component of the inner mitochondrial membrane where it constitutes about 20% of the total lipid composition. It is essential for the optimal function of numerous enzymes that are involved in mitochondrial energy metabolism (Wikipedia). Cardiolipin biosynthesis occurs mainly in the mitochondria, but there also exists an alternative synthesis route for CDP-diacylglycerol that takes place in the endoplasmic reticulum. This second route may supplement this pathway. All membrane-localized enzymes are coloured dark green in the image. First, dihydroxyacetone phosphate (or glycerone phosphate) from glycolysis is used by the cytosolic enzyme glycerol-3-phosphate dehydrogenase [NAD(+)] to synthesize sn-glycerol 3-phosphate. Second, the mitochondrial outer membrane enzyme glycerol-3-phosphate acyltransferase esterifies an acyl-group to the sn-1 position of sn-glycerol 3-phosphate to form 1-acyl-sn-glycerol 3-phosphate (lysophosphatidic acid or LPA). Third, the enzyme 1-acyl-sn-glycerol-3-phosphate acyltransferase converts LPA into phosphatidic acid (PA or 1,2-diacyl-sn-glycerol 3-phosphate) by esterifying an acyl-group to the sn-2 position of the glycerol backbone. PA is then transferred to the inner mitochondrial membrane to continue cardiolipin synthesis. Fourth, magnesium-dependent phosphatidate cytidylyltransferase catalyzes the conversion of PA into CDP-diacylglycerol. Fifth, CDP-diacylglycerol--glycerol-3-phosphate 3-phosphatidyltransferase synthesizes phosphatidylglycerophosphate (PGP). Sixth, phosphatidylglycerophosphatase and protein-tyrosine phosphatase dephosphorylates PGP to form phosphatidylglycerol (PG). Last, cardiolipin synthase catalyzes the synthesis of cardiolipin by transferring a phosphatidyl group from a second CDP-diacylglycerol to PG. It requires a divalent metal cation cofactor.

## References
PMID 15057822, PMID 22673903, PMID 15489334, PMID 15632090